pseudo reaction in an organism or community that the file does not name
Subsystem of Model Exported from COBRA Toolbox (emilpaulitz/PCM), a genome-scale metabolic model of an organism or community that the file does not name. It holds 13 reactions.

reaction | equation | compartment | EC | gene rule | PMID
PigmentPool (biomass) | 0.1305 beta-Carotene + [PR010401] Chlorophyll_a + 0.3212 [PR010401] Chlorophyll_b + 0.0112 Zeaxanthin + 0.0112 Antheraxanthin + 0.1497 Lutein + 0.0596 neoxanthin + 0.0112 Violaxanthin -> Pigments | chloroplast | - | - | -
BiomassRxn (biomass) | 5 H2O, water + 10 Adenosine 5-triphosphate + NAD+ + 6 NADPH + 2.5 O2, oxygen + Glucose + 5 H+, proton + Pigments + Proteins + Lipid + Starch, X+5 glucose units + Secondary metabolites and precursors prod. in chloroplast -> 5 NADP+ + 10 Adenosine 5-diphosphate + 10 Orthophosphate | chloroplast | - | - | -
ProteinPool (biomass) | 0.252 L-Glutamyl-tRNA(Glu) + 0.301 L-Alanyl-tRNA + 0.262 L-Arginyl-tRNA(Arg) + 0.073 L-Cysteinyl-tRNA(Cys) + 0.267 Glycyl-tRNA(Gly) + 0.341 L-Seryl-tRNA(Ser) + 0.225 L-Lysyl-tRNA + 0.094 L-Methionyl-tRNA + 0.162 L-Asparaginyl-tRNA(Asn) + 0.194 L-Isoleucyl-tRNA(Ile) + 0.257 L-Valyl-tRNA(Val) + 0.209 L-Aspartyl-tRNA(Asp) + 0.105 L-Tyrosyl-tRNA(Tyr) + 0.502 L-Tryptophanyl-tRNA(Trp) + 0.122 L-Prolyl-tRNA(Pro) + 0.147 Glutaminyl-tRNA + 0.094 L-Histidyl-tRNA(His) + 0.377 L-Leucyl-tRNA + 0.156 L-Phenylalanyl-tRNA(Phe) + 0.192 L-Threonyl-tRNA(Thr) -> 0.252 tRNA(Glu) + Proteins + 0.301 tRNA(Ala) + 0.262 tRNA(Arg) + 0.073 tRNA(Cys) + 0.267 tRNA(Gly) + 0.341 tRNA(Ser) + 0.225 tRNA(Lys) + 0.094 tRNA(Met) + 0.162 tRNA(Asn) + 0.194 tRNA(Ile) + 0.257 tRNA(Val) + 0.209 tRNA(Asp) + 0.105 tRNA(Tyr) + 0.502 tRNA(Trp) + 0.122 tRNA(Pro) + 0.147 tRNA(Gln) + 0.094 tRNA(His) + 0.377 tRNA(Leu) + 0.156 tRNA(Phe) + 0.192 tRNA(Thr) | chloroplast | - | - | -
Magnesium Exchange | Magnesium_cation [cytosol] <-> Magnesium_cation [chloroplast] | several | - | - | -
Convert general glucose to alpha-glucose | Glucose -> alpha-D-Glucose | chloroplast | - | - | -
Convert general glucose to beta-glucose | Glucose -> beta-D-Glucose | chloroplast | - | - | -
ATP pyrophosphohydrolase | H2O, water + Adenosine 5-triphosphate -> Diphosphate, Pyrophosphate + Adenosine 5-monophosphate + H+, proton | chloroplast | - | - | -
NADPH:NAD+ oxidoreductase | NAD+ + NADPH <-> NADH + NADP+ | chloroplast | - | - | -
precursorPool (biomass) | 0.1 Glutathione [chloroplast] + 0.1 5,6,7,8-Tetrahydrofolate [chloroplast] + 0.1 Geranyl_diphosphate [chloroplast] + 0.1 Geranylgeranyl_diphosphate [chloroplast] + 0.1 Tetrahydropteroyltri-L-glutamate [chloroplast] + 0.1 Plastoquinone-9 [chloroplast] + 0.1 Xanthoxin [cytosol] + 0.1 4-Aminobenzoate; p-ABA [cytosol] + 0.1 trans-Zeatin riboside [cytosol] + 0.1 FMN; Riboflavin-5-phosphate [chloroplast] + 0.1 FAD; Flavin adenine dinucleotide [chloroplast] + 0.1 Riboflavin [cytosol] + 0.1 Phylloquinone [chloroplast] + 0.1 Isoprene [chloroplast] + 0.1 Isochorismate [cytosol] + 0.1 Strigol [cytosol] <-> Secondary metabolites and precursors prod. in chloroplast [chloroplast] | several | - | - | -
Boundary reactions, chloroplast, leaves the system: H+, proton; H2O, water; (2E,4E,6E)-7-Hydroxy-4-methylhepta-2,4,6-trienal; beta-Ionone.